bin7.fa_assembly.RAST.mdl (vicru93/Community-scale-metabolic-modelling-in-AD): Lysine degradation
Organism: an organism or community that the file does not name
3 reactions and 7 genes.
The model file names no subsystems; reactions are grouped by the subsystem or pathway that their identifiers have in BiGG, VMH, KEGG or MetaCyc, so a group may be only a fragment of its pathway.

1. Butanoyl-CoA:acetoacetate CoA-transferase, EC 2.8.3.9
   Butyrate + Acetoacetyl-CoA => Butyryl-CoA + Acetoacetate  (cytosol)
   Genes: (bin7.fa_assembly.RAST.CDS.1786_mRNA and bin7.fa_assembly.RAST.CDS.1786) or (bin7.fa_assembly.RAST.CDS.1785_mRNA and bin7.fa_assembly.RAST.CDS.1785)

2. (3S)-3,6-Diaminohexanoate 5,6-aminomutase, EC 5.4.3.3
   L-beta-Lysine <=> (3S,5S)-3,5-Diaminocaproate  (cytosol)
   Genes: bin7.fa_assembly.RAST.CDS.1783 and bin7.fa_assembly.RAST.CDS.2327 and bin7.fa_assembly.RAST.CDS.1784

3. 6-Amino-2-oxohexanoate cyclation
   2-Oxo-6-aminocaproate => H2O + H+ + delta1-Piperideine-2-carboxylate  (cytosol)